ReBMGlcn (HelgeMonsson/MasterThesis): Arginine and proline metabolism
Organism: Escherichia coli str. K-12 substr. MG1655
39 reactions and 41 genes.
The model file names no subsystems; reactions are grouped by the subsystem or pathway that their identifiers have in BiGG, VMH, KEGG or MetaCyc, so a group may be only a fragment of its pathway.

- N2-Acetyl-L-ornithine + H2O => Acetate + Ornithine in the cytosol. Acetylornithine deacetylase (EC 3.5.1.14, 3.5.1.16), encoded by argE [b3957].
- Carbamoyl phosphate + Ornithine <=> L-Citrulline + H+ + Phosphate in the cytosol. Ornithine carbamoyltransferase (EC 2.1.3.3), encoded by argI [b4254] or argF [b0273].
- L-Aspartate + ATP + L-Citrulline => AMP + N(omega)-(L-Arginino)succinate + H+ + Diphosphate in the cytosol. Argininosuccinate synthase (EC 6.3.4.5), encoded by argG [b3172].
- N(omega)-(L-Arginino)succinate <=> L-Arginine + Fumarate in the cytosol. Argininosuccinate lyase (EC 4.3.2.1), encoded by argH [b3960].
- L-Arginine + H+ => Agmatine + CO2 in the cytosol. Arginine decarboxylase (EC 4.1.1.19), encoded by adiA [b4117].
- Agmatine + H2O => Putrescine + Urea in the cytosol. Agmatinase (EC 3.5.3.11), encoded by speB [b2937].
- 2-Oxoglutarate + Putrescine => 4-Aminobutanal + L-Glutamate in the cytosol. Putrescine Transaminase (EC 2.6.1.29, 2.6.1.82), encoded by patA [b3073].
- 4-Aminobutanal + H2O + NAD+ => 4-Aminobutanoate + 2 H+ + NADH in the cytosol. Aminobutyraldehyde dehydrogenase (EC 1.2.1.-, 1.2.1.19, 1.2.1.3), encoded by patD [b1444].
- 4-Aminobutanoate + 2-Oxoglutarate => L-Glutamate + Succinic semialdehyde in the cytosol. 4-aminobutyrate transaminase (EC 2.6.1.19), encoded by gabT [b2662] or puuE [b1302].
- Acetyl-CoA + L-Glutamate => N-Acetyl-L-glutamate + CoA + H+ in the cytosol. N-acetylglutamate synthase (EC 2.3.1.1), encoded by argA [b2818].
- N-Acetyl-L-glutamate + ATP => N-Acetyl-L-glutamyl 5-phosphate + ADP in the cytosol. Acetylglutamate kinase (EC 2.7.2.8), encoded by argB [b3959].
- N-Acetyl-L-glutamate 5-semialdehyde + NADP+ + Phosphate <=> N-Acetyl-L-glutamyl 5-phosphate + H+ + NADPH in the cytosol. N-acetyl-g-glutamyl-phosphate reductase (EC 1.2.1.38), encoded by argC [b3958].
- N2-Acetyl-L-ornithine + 2-Oxoglutarate <=> N-Acetyl-L-glutamate 5-semialdehyde + L-Glutamate in the cytosol. Acetylornithine transaminase (EC 2.6.1.11), encoded by astC [b1748] or argD [b3359] or gabT [b2662] or puuE [b1302].
- ATP + L-Glutamate => ADP + L-Glutamate 5-phosphate in the cytosol. Glutamate 5-kinase (EC 2.7.2.11), encoded by proB [b0242].
- L-Glutamate 5-phosphate + H+ + NADPH => L-Glutamate 5-semialdehyde + NADP+ + Phosphate in the cytosol. Glutamate-5-semialdehyde dehydrogenase (EC 1.2.1.41), encoded by proA [b0243].
- L-Glutamate 5-semialdehyde => 1-Pyrroline-5-carboxylate + H2O + H+ in the cytosol. L-glutamate 5-semialdehyde dehydratase (spontaneous), spontaneous (no gene).
- 1-Pyrroline-5-carboxylate + 2 H2O + NAD+ => L-Glutamate + H+ + NADH in the cytosol. 1-pyrroline-5-carboxylate dehydrogenase (EC 1.2.1.88, 1.5.1.12), encoded by putA [b1014].
- 1-Pyrroline-5-carboxylate + 2 H+ + NADPH => NADP+ + L-Proline in the cytosol. Pyrroline-5-carboxylate reductase (EC 1.5.1.2), encoded by proC [b0386].
- L-Proline + Ubiquinone-8 => 1-Pyrroline-5-carboxylate + H+ + Ubiquinol-8 in the cytosol. Proline dehydrogenase (q8), encoded by putA [b1014].
- H+ + NADH + Succinic semialdehyde <=> Gamma-hydroxybutyrate + NAD+ in the cytosol. Gamma-hydroxybutyrate dehydrogenase (NADH) (EC 1.1.1.61), encoded by yihU [b3882].
- H2O + NAD+ + Succinic semialdehyde => 2 H+ + NADH + Succinate in the cytosol. Succinate-semialdehyde dehydrogenase (NAD) (EC 1.2.1.16, 1.2.1.24), encoded by sad [b1525].
- H2O + NADP+ + Succinic semialdehyde => 2 H+ + NADPH + Succinate in the cytosol. Succinate-semialdehyde dehydrogenase (NADP) (EC 1.2.1.16, 1.2.1.79), encoded by sad [b1525] or gabD [b2661].
- S-Adenosylmethioninamine + Putrescine => 5-Methylthioadenosine + H+ + Spermidine in the cytosol. Spermidine synthase (EC 2.5.1.16), encoded by speE [b0121].
- 5-Methylthioadenosine + H2O => 5-Methylthio-D-ribose + Adenine in the cytosol. Methylthioadenosine nucleosidase (EC 3.2.2.16, 3.2.2.9), encoded by mtn [b0159].
- ATP + Reduced glutathione + Spermidine => ADP + Glutathionylspermidine + H+ + Phosphate in the cytosol. Glutathionylspermidine synthetase (EC 6.3.1.8, 6.3.1.9), encoded by gss [b2988].
- Glutathionylspermidine + H2O => Reduced glutathione + Spermidine in the cytosol. Glutathionylspermidine amidase (EC 3.5.1.-, 3.5.1.78), encoded by gss [b2988].
- Acetyl-CoA + Spermidine => N1-Acetylspermidine + CoA + H+ in the cytosol. Spermidine acetyltransferase (EC 2.3.1.57), encoded by speG [b1584].
- Acetyl-CoA + Spermidine => CoA + H+ + N8-Acetylspermidine in the cytosol. Spermidine acetyltransferase (N8) (EC 2.3.1.57, 2.6.1.29), encoded by speG [b1584].
- L-Arginine + Succinyl-CoA => CoA + H+ + N2-Succinyl-L-arginine in the cytosol. Arginine succinyltransferase (EC 2.3.1.109), encoded by astA [b1747].
- 2 H2O + 2 H+ + N2-Succinyl-L-arginine => CO2 + 2 Ammonium + N2-Succinyl-L-ornithine in the cytosol. Succinylarginine dihydrolase (EC 3.5.3.23), encoded by astB [b1745].
- 2-Oxoglutarate + N2-Succinyl-L-ornithine => L-Glutamate + N2-Succinyl-L-glutamate 5-semialdehyde in the cytosol. Succinylornithine transaminase (EC 2.6.1.81), encoded by astC [b1748].
- H2O + NAD+ + N2-Succinyl-L-glutamate 5-semialdehyde => 2 H+ + NADH + N2-Succinyl-L-glutamate in the cytosol. Succinylglutamic semialdehyde dehydrogenase (EC 1.2.1.71), encoded by astD [b1746].
- H2O + N2-Succinyl-L-glutamate => L-Glutamate + Succinate in the cytosol. Succinylglutamate desuccinylase (EC 3.5.1.96), encoded by astE [b1744].
- H+ + Ornithine => CO2 + Putrescine in the cytosol. Ornithine Decarboxylase (EC 4.1.1.17), encoded by speC [b2965] or speF [b0693].
- S-Adenosyl-L-methionine + H+ => S-Adenosylmethioninamine + CO2 in the cytosol. Adenosylmethionine decarboxylase (EC 4.1.1.50), encoded by speD [b0120].
- 1,5-Diaminopentane + S-Adenosylmethioninamine => 5-Methylthioadenosine + H+ + N-3-aminopropyl-1,5-diaminopentane in the cytosol. Aminopropylcadaverine synthase (EC 2.5.1, 2.5.1.16), encoded by speE [b0121].
- H2O + L-Prolinylglycine => Glycine + L-Proline in the cytosol. Aminopeptidase (pro-gly), encoded by pepB [b2523] or pepN [b0932] or pepA [b4260] or pepD [b0237].
- L-Arginine + H+ => Agmatine + CO2 in the periplasm. Arginine decarboxylase (EC 4.1.1.19), encoded by speA [b2938].
- 2 ATP + L-Glutamine + H2O + Bicarbonate => 2 ADP + Carbamoyl phosphate + L-Glutamate + 2 H+ + Phosphate in the cytosol. Carbamoyl-phosphate synthase (glutamine-hydrolysing) (EC 6.3.5.5), encoded by carA [b0032] and carB [b0033].

Genes: gabT, puuE, patD, argB, argA, argE, astC, argD, speD, speB, argC, pepB, pepN, pepA, pepD, speE, adiA, speA, argH, argG, astA, carA, carB, proA, yihU, proB, gss, mtn, argI, argF, speC, speF, putA, proC, patA, astB, astE, astD, speG, sad, gabD